C_acetobutylicum (DriesClose/Validation-PaRMMoSaHN): GDP-mannose biosynthesis
Organism: an organism or community that the file does not name
8 reactions and 4 genes.

- D-glucose-6-phosphate <=> D-fructose-6-phosphate in the cytosol. D-glucose-6-phosphate aldose-ketose-isomerase (EC 5.3.1.9), encoded by BCPNCO_13750. KEGG R00771; MetaNetX MNXR106678.
- D-mannose-6-phosphate <=> D-fructose-6-phosphate in the cytosol. D-mannose-6-phosphate aldose-ketose-isomerase (EC 5.3.1.8), encoded by BCPNCO_14920. KEGG R00772; MetaNetX MNXR106679.
- beta-D-Glucose 6-phosphate <=> D-fructose-6-phosphate in the cytosol. beta-D-Glucose 6-phosphate ketol-isomerase (EC 5.3.1.9), encoded by BCPNCO_13750.
- D-mannose-6-phosphate <=> D-Mannose1-phosphate in the cytosol. D-Mannose 6-phosphate 1,6-phosphomutase (EC 5.4.2.8, 2.7.5.7), encoded by BCPNCO_11940. KEGG R01818; MetaNetX MNXR101729.
- GTP + D-Mannose1-phosphate => PPi + GDP-mannose in the cytosol. GTP:alpha-D-mannose-1-phosphate guanylyltransferase (EC 2.7.7.13), encoded by BCPNCO_15170. KEGG R00885; MetaNetX MNXR101375.
- D-glucose-6-phosphate <=> beta-D-Glucose 6-phosphate in the cytosol. alpha-D-Glucose 6-phosphate ketol-isomerase (EC 5.3.1.9), encoded by BCPNCO_13750.
- D-mannose-6-phosphate <=> 6-O-phosphonato-beta-D-fructofuranose in the cytosol. D-mannose-6-phosphate aldose-ketose-isomerase (EC 5.3.1.8), encoded by BCPNCO_14920.
- 6-O-phosphonato-alpha-D-glucopyranose <=> 6-O-phosphonato-beta-D-fructofuranose in the cytosol. alpha-D-Glucose 6-phosphate ketol-isomerase (EC 5.3.1.9), encoded by BCPNCO_13750.

Genes: BCPNCO_13750, BCPNCO_14920, BCPNCO_15170, BCPNCO_11940